Path2Models BMID000000142012: Pyrimidine metabolism
Organism: Paenibacillus sp. (strain JDR-2)
81 reactions and 97 genes.
The model assigns no subsystems; reactions are grouped by the KEGG pathway of their KEGG reaction, so a group may be only a fragment of its pathway. Arrows are two-way because the pipeline did not curate directions.

- UDP + ADP <=> ATP + UMP(2-) in the intracellular. ATP:UMP phosphotransferase (EC 2.7.4.14, 2.7.4.22, 2.7.4.25, 2.7.4.4), encoded by Pjdr2_3419 or Pjdr2_2384 or MetaCyc_GH5H_2470_MONOMER or MetaCyc_GH5H_3509_MONOMER. KEGG R00158.
- uracil + 5-phosphoribosyl diphosphate <=> diphosphate(3-) + UMP(2-) in the intracellular. UMP:diphosphate phospho-alpha-D-ribosyltransferase (EC 2.4.2.9), encoded by Pjdr2_3865 or Pjdr2_5828 or MetaCyc_GH5H_3958_MONOMER or MetaCyc_GH5H_5951_MONOMER. KEGG R00966.
- orotate + 5-phosphoribosyl diphosphate <=> diphosphate(3-) + orotidine 5'-phosphate(3-) in the intracellular. Orotidine-5'-phosphate:diphosphate phospho-alpha-D-ribosyl-transferase (EC 2.4.2.10), encoded by Pjdr2_2462 or Pjdr2_3859 or MetaCyc_GH5H_2548_MONOMER or MetaCyc_GH5H_3952_MONOMER. KEGG R01870.
- H(+) + orotidine 5'-phosphate(3-) <=> CO(2) + UMP(2-) in the intracellular. orotidine-5'-phosphate carboxy-lyase (UMP-forming) (EC 4.1.1.23), encoded by Pjdr2_3860 or MetaCyc_GH5H_3953_MONOMER. KEGG R00965.
- 2 H(+) + H2O + N-carbamoyl-beta-alaninate <=> CO(2) + beta-alanine zwitterion + NH4(+) in the intracellular. N-Carbamoyl-beta-alanine amidohydrolase (EC 3.5.1.6), encoded by MetaCyc_GH5H_4788_MONOMER. KEGG R00905.
- 2 H(+) + CTP(3-) + ADP + phosphate <=> UTP (3-) + NH4(+) + ATP in the intracellular. UTP:ammonia ligase (ADP-forming) (EC 6.3.4.2), encoded by Pjdr2_0137. KEGG R00571.
- H(+) + H2O + cytidine <=> NH4(+) + uridine in the intracellular. Cytidine aminohydrolase (EC 3.5.4.5), encoded by Pjdr2_2235 or MetaCyc_GH5H_2320_MONOMER. KEGG R01878.
- H(+) + H2O + cytosine <=> NH4(+) + uracil in the intracellular. Cytosine aminohydrolase (EC 3.5.4.1), encoded by Pjdr2_3622 or Pjdr2_6131 or MetaCyc_GH5H_3711_MONOMER. KEGG R00974.
- H(+) + H2O + dCMP(2-) <=> NH4(+) + dUMP in the intracellular. dCMP aminohydrolase (EC 3.5.4.12, 3.5.4.14), encoded by Pjdr2_2193 or MetaCyc_GH5H_117_MONOMER or MetaCyc_GH5H_1280_MONOMER or MetaCyc_GH5H_2278_MONOMER or MetaCyc_GH5H_4149_MONOMER. KEGG R01663.
- H2O + dUTP(3-) <=> H(+) + diphosphate(3-) + dUMP in the intracellular. dUTP nucleotidohydrolase (EC 3.6.1.19, 3.6.1.23), encoded by Pjdr2_3398 or Pjdr2_4457 or MetaCyc_GH5H_1679_MONOMER or MetaCyc_GH5H_3488_MONOMER. KEGG R02100.
- dUDP + ADP <=> dUMP + ATP in the intracellular. ATP:dUMP phosphotransferase (EC 2.7.4.14, 2.7.4.22, 2.7.4.25, 2.7.4.4, 2.7.4.9, 2.7.4.-), encoded by Pjdr2_0013. KEGG R02098.
- H(+) + dUMP + ADP <=> ATP + 2'-deoxyuridine in the intracellular. ATP:deoxyuridine 5'-phosphotransferase (EC 2.7.1.21, 2.7.1.76), encoded by Pjdr2_4014 or MetaCyc_GH5H_4111_MONOMER. KEGG R02099.
- H(+) + H2O + 2'-deoxycytidine <=> NH4(+) + 2'-deoxyuridine in the intracellular. Deoxycytidine aminohydrolase (EC 3.5.4.14, 3.5.4.5), encoded by Pjdr2_2235. KEGG R02485.
- 2'-deoxyuridine + phosphate <=> uracil + 2-deoxy-alpha-D-ribose 1-phosphate(2-) in the intracellular. deoxyuridine:orthophosphate 2-deoxy-D-ribosyltransferase (EC 2.4.2.1, 2.4.2.2, 2.4.2.23, 2.4.2.4), encoded by Pjdr2_2335 or MetaCyc_GH5H_2423_MONOMER. KEGG R02484.
- thymidine + phosphate <=> thymine + 2-deoxy-alpha-D-ribose 1-phosphate(2-) in the intracellular. thymidine:phosphate deoxy-alpha-D-ribosyltransferase (EC 2.4.2.2, 2.4.2.4), encoded by MetaCyc_GH5H_2423_MONOMER. KEGG R01570.
- H(+) + H2O + 5-methylcytosine <=> NH4(+) + thymine in the intracellular. 5-Methylcytosine aminohydrolase (EC 3.5.4.1), encoded by Pjdr2_3622 or Pjdr2_6131. KEGG R01411.
- H(+) + H2O + dCTP(3-) <=> NH4(+) + dUTP(3-) in the intracellular. dCTP aminohydrolase (EC 3.5.4.13, 3.5.4.14), encoded by MetaCyc_GH5H_3488_MONOMER. KEGG R02325.
- 2 H(+) + dUDP + UMP(2-) <=> uridine + dUTP(3-) in the intracellular. dUTP:uridine 5'-phosphotransferase (EC 2.7.1.48), encoded by Pjdr2_1887. KEGG R02332.
- 2 H(+) + CMP + dUDP <=> cytidine + dUTP(3-) in the intracellular. dUTP:cytidine 5'-phosphotransferase (EC 2.7.1.48), encoded by Pjdr2_1887. KEGG R02372.
- H(+) + CMP + ADP <=> ATP + cytidine in the intracellular. ATP:cytidine 5'-phosphotransferase (EC 2.7.1.-, 2.7.1.48, 2.7.1.76), encoded by Pjdr2_1887. KEGG R00513.
- 2 H(+) + UDP + CMP <=> UTP (3-) + cytidine in the intracellular. UTP:cytidine 5'-phosphotransferase (EC 2.7.1.48), encoded by Pjdr2_1887. KEGG R00516.
- H(+) + cytidine + GTP <=> H(+) + GDP(2-) + CMP in the intracellular. GTP:cytidine 5'-phosphotransferase (EC 2.7.1.-, 2.7.1.48), encoded by Pjdr2_1887. KEGG R00517.
- H(+) + uridine + GTP <=> H(+) + GDP(2-) + UMP(2-) in the intracellular. GTP:uridine 5'-phosphotransferase (EC 2.7.1.48), encoded by Pjdr2_1887 or MetaCyc_GH5H_1971_MONOMER. KEGG R00968.
- H(+) + ADP + UMP(2-) <=> uridine + ATP in the intracellular. ATP:uridine 5'-phosphotransferase (EC 2.7.1.48), encoded by Pjdr2_1887 or MetaCyc_GH5H_1971_MONOMER. KEGG R00964.
- 2 H(+) + UDP + UMP(2-) <=> UTP (3-) + uridine in the intracellular. UTP:uridine 5'-phosphotransferase (EC 2.7.1.48), encoded by Pjdr2_1887. KEGG R00967.
- 2 H(+) + UMP(2-) + IDP <=> uridine + ITP(3-) in the intracellular. ITP:uridine 5'-phosphotransferase (EC 2.7.1.48), encoded by Pjdr2_1887. KEGG R00970.
- 2 H(+) + CMP + IDP <=> cytidine + ITP(3-) in the intracellular. ITP:cytidine 5'-phosphotransferase (EC 2.7.1.48), encoded by Pjdr2_1887. KEGG R00962.
- H(+) + CMP + dADP <=> dATP + cytidine in the intracellular. dATP:cytidine 5'-phosphotransferase (EC 2.7.1.48), encoded by Pjdr2_1887. KEGG R01548.
- 2 H(+) + CMP + dGDP <=> cytidine + dGTP(3-) in the intracellular. dGTP:cytidine 5'-phosphotransferase (EC 2.7.1.48), encoded by Pjdr2_1887. KEGG R02091.
- 2 H(+) + dTDP + CMP <=> cytidine + dTTP(3-) in the intracellular. dTTP:cytidine 5'-phosphotransferase (EC 2.7.1.48), encoded by Pjdr2_1887. KEGG R02096.
- 2 H(+) + CMP + dCDP <=> cytidine + dCTP(3-) in the intracellular. dCTP:cytidine 5'-phosphotransferase (EC 2.7.1.48), encoded by Pjdr2_1887. KEGG R02371.
- H2O + CMP <=> cytidine + phosphate in the intracellular. Cytidine-5'-monophosphate phosphohydrolase (EC 3.1.3.1, 3.1.3.2, 3.1.3.5), encoded by Pjdr2_1496. KEGG R00511.
- cytidine + phosphate <=> alpha-D-ribose 1-phosphate(2-) + cytosine in the intracellular. Cytidine:orthophosphate alpha-D-ribosyltransferase (EC 2.4.2.2), encoded by Pjdr2_2337. KEGG R02296.
- H2O + cytidine <=> beta-D-ribose + cytosine in the intracellular. Cytidine ribohydrolase (EC 3.2.2.1, 3.2.2.3, 3.2.2.8), encoded by Pjdr2_2337. KEGG R02137.
- uridine + phosphate <=> uracil + alpha-D-ribose 1-phosphate(2-) in the intracellular. Uridine:phosphate alpha-D-ribosyltransferase (EC 2.4.2.2, 2.4.2.3), encoded by MetaCyc_GH5H_2423_MONOMER. KEGG R01876.
- H(+) + uracil + NADPH <=> NADP(+) + 5,6-dihydrouracil in the intracellular. 5,6-Dihydrouracil:NADP+ oxidoreductase (EC 1.3.1.1, 1.3.1.2), encoded by MetaCyc_GH5H_4786_MONOMER. KEGG R00978.
- H2O + 5,6-dihydrouracil <=> H(+) + N-carbamoyl-beta-alaninate in the intracellular. 5,6-Dihydrouracil amidohydrolase (EC 3.5.2.2), encoded by Pjdr2_4687 or MetaCyc_GH5H_4785_MONOMER. KEGG R02269.
- H(+) + thioredoxin disulfide + NADPH <=> thioredoxin + NADP(+) in the intracellular. NADPH:oxidized-thioredoxin oxidoreductase (EC 1.6.4.5, 1.8.1.9), encoded by Pjdr2_0169 or Pjdr2_0784 or Pjdr2_1133 or Pjdr2_2676 or Pjdr2_3247 or Pjdr2_4835 or Pjdr2_5995 or MetaCyc_GH5H_190_MONOMER or MetaCyc_GH5H_825_MONOMER or MetaCyc_GH5H_1213_MONOMER. KEGG R02016.
- H(+) + thymine + NADPH <=> NADP(+) + 5,6-dihydrothymine in the intracellular. 5,6-Dihydrothymine:NADP+ oxidoreductase (EC 1.3.1.2), encoded by MetaCyc_GH5H_4786_MONOMER. KEGG R01415.
- H2O + 5,6-dihydrothymine <=> H(+) + 3-ureido-isobutyrate in the intracellular. 5,6-Dihydrothymine amidohydrolase (EC 3.5.2.2), encoded by Pjdr2_4687 or MetaCyc_GH5H_4785_MONOMER. KEGG R03055.
- thioredoxin + UDP <=> thioredoxin disulfide + H2O + dUDP in the intracellular. 2'-Deoxyuridine 5'-diphosphate:oxidized-thioredoxin 2'-oxidoreductase (EC 1.17.4.1), encoded by Pjdr2_3990 or Pjdr2_4010 or Pjdr2_4011 or MetaCyc_GH5H_4085_MONOMER or MetaCyc_GH5H_4107_MONOMER or MetaCyc_GH5H_4108_MONOMER. KEGG R02018.
- H(+) + ATP + dUDP <=> dUTP(3-) + ADP in the intracellular. ATP:dUDP phosphotransferase (EC 2.7.4.6), encoded by Pjdr2_1217 or Pjdr2_2412 or Pjdr2_5246 or MetaCyc_GH5H_1297_MONOMER or MetaCyc_GH5H_2498_MONOMER or MetaCyc_GH5H_5349_MONOMER. KEGG R02331.
- thioredoxin + CDP <=> thioredoxin disulfide + H2O + dCDP in the intracellular. 2'-Deoxycytidine diphosphate:oxidized-thioredoxin 2'-oxidoreductase (EC 1.17.4.1), encoded by Pjdr2_3990 or Pjdr2_4010 or Pjdr2_4011 or MetaCyc_GH5H_4085_MONOMER. KEGG R02024.
- 2 H(+) + dCDP + UMP(2-) <=> uridine + dCTP(3-) in the intracellular. dCTP:uridine 5'-phosphotransferase (EC 2.7.1.48), encoded by Pjdr2_1887. KEGG R02327.
- H(+) + ATP + dCDP <=> dCTP(3-) + ADP in the intracellular. ATP:dCDP phosphotransferase (EC 2.7.4.6), encoded by Pjdr2_1217 or Pjdr2_2412 or Pjdr2_5246 or MetaCyc_GH5H_1297_MONOMER or MetaCyc_GH5H_2498_MONOMER or MetaCyc_GH5H_5349_MONOMER. KEGG R02326.
- diphosphate(3-) + DNA <=> dCTP(3-) + DNA in the intracellular. Deoxycytidine triphosphate:DNA deoxynucleotidyltransferase (DNA-directed) (EC 2.7.7.7), encoded by Pjdr2_0002 or Pjdr2_0016 or Pjdr2_0144 or Pjdr2_1523 or Pjdr2_2143 or Pjdr2_2197 or Pjdr2_3412 or Pjdr2_4482. KEGG R00377.
- diphosphate(3-) + DNA <=> dTTP(3-) + DNA in the intracellular. deoxythymidine triphosphate:DNA deoxynucleotidyltransferase (DNA-directed) (EC 2.7.7.7), encoded by Pjdr2_0002 or Pjdr2_0016 or Pjdr2_0144 or Pjdr2_1523 or Pjdr2_2143 or Pjdr2_2197 or Pjdr2_3412 or Pjdr2_4482. KEGG R00378.
- 2 H(+) + dTDP + UMP(2-) <=> uridine + dTTP(3-) in the intracellular. dTTP:uridine 5'-phosphotransferase (EC 2.7.1.48), encoded by Pjdr2_1887. KEGG R02097.
- H(+) + dTDP + ATP <=> dTTP(3-) + ADP in the intracellular. ATP:dTDP phosphotransferase (EC 2.7.4.6), encoded by Pjdr2_1217 or Pjdr2_2412 or Pjdr2_5246 or MetaCyc_GH5H_1297_MONOMER or MetaCyc_GH5H_2498_MONOMER or MetaCyc_GH5H_5349_MONOMER. KEGG R02093.
- H(+) + dADP + UMP(2-) <=> dATP + uridine in the intracellular. dATP:uridine 5'-phosphotransferase (EC 2.7.1.48), encoded by Pjdr2_1887. KEGG R01549.
- 2 H(+) + dGDP + UMP(2-) <=> uridine + dGTP(3-) in the intracellular. dGTP:uridine 5'-phosphotransferase (EC 2.7.1.48), encoded by Pjdr2_1887. KEGG R01880.
- H2O + UMP(2-) <=> uridine + phosphate in the intracellular. Uridine 5'-monophosphate phosphohydrolase (EC 3.1.3.1, 3.1.3.2, 3.1.3.25, 3.1.3.31, 3.1.3.5, 3.1.4.16), encoded by Pjdr2_1496. KEGG R00963.
- dCDP + ADP <=> dCMP(2-) + ATP in the intracellular. ATP:dCMP phosphotransferase (EC 2.7.4.14, 2.7.4.25, 2.7.4.-), encoded by Pjdr2_2384 or MetaCyc_GH5H_2470_MONOMER. KEGG R01665.
- H(+) + dCMP(2-) + ADP <=> ATP + 2'-deoxycytidine in the intracellular. ATP:deoxycitidine 5'-phosphotransferase (EC 2.7.1.145, 2.7.1.21, 2.7.1.74, 2.7.1.76), encoded by Pjdr2_1278. KEGG R01666.
- H2O + dCMP(2-) <=> 2'-deoxycytidine + phosphate in the intracellular. 2'-Deoxycytidine 5'-monophosphate phosphohydrolase (EC 3.1.3.-, 3.1.3.5), encoded by Pjdr2_1496. KEGG R01664.
- H2O + dCDP <=> H(+) + dCMP(2-) + phosphate in the intracellular. dCDP nucleotidohydrolase (EC 3.6.1.12, 3.6.1.15, 3.6.1.19, 3.6.1.6, 3.6.1.9), encoded by Pjdr2_2384. KEGG R01667.
- diphosphate(3-) + A 3'-phosphopolynucleotide <=> UTP (3-) + A 3'-phosphopolynucleotide in the intracellular. UTP:RNA uridylyltransferase (EC 2.7.7.48, 2.7.7.52, 2.7.7.6), encoded by Pjdr2_0136 or Pjdr2_3764 or Pjdr2_5652 or Pjdr2_5690 or Pjdr2_5691. KEGG R00443.
- UDP + A 3'-phosphopolynucleotide <=> A 3'-phosphopolynucleotide + phosphate in the intracellular. polyribonucleotide:phosphate uridylyltransferase (EC 2.7.7.8), encoded by Pjdr2_3401. KEGG R00438.
- A 3'-phosphopolynucleotide + CTP(3-) <=> diphosphate(3-) + A 3'-phosphopolynucleotide in the intracellular. CTP:RNA cytidylyltransferase (DNA-directed) (EC 2.7.7.48, 2.7.7.6), encoded by Pjdr2_0136 or Pjdr2_3764 or Pjdr2_5652 or Pjdr2_5690 or Pjdr2_5691. KEGG R00442.
- CDP + A 3'-phosphopolynucleotide <=> A 3'-phosphopolynucleotide + phosphate in the intracellular. polyribonucleotide:phosphate cytidylyltransferase (EC 2.7.7.8), encoded by Pjdr2_3401. KEGG R00440.
- H(+) + diphosphate(3-) + UMP(2-) <=> UTP (3-) + H2O in the intracellular. Uridine triphosphate pyrophosphohydrolase (EC 3.1.3.31, 3.1.4.1, 3.6.1.19, 3.6.1.23, 3.6.1.8, 3.6.1.9), encoded by Pjdr2_4457. KEGG R00662.
- H(+) + UDP + ATP <=> UTP (3-) + ADP in the intracellular. ATP:UDP phosphotransferase (EC 2.7.4.6), encoded by Pjdr2_1217 or Pjdr2_2412 or Pjdr2_5246. KEGG R00156.
- 2 H(+) + CTP(3-) + ADP + L-glutamate + phosphate <=> UTP (3-) + H2O + ATP + L-glutamine zwitterion in the intracellular. UTP:L-glutamine amido-ligase (ADP-forming) (EC 6.3.4.2), encoded by Pjdr2_0137 or MetaCyc_GH5H_148_MONOMER. KEGG R00573.
- H2O + 2 ATP + L-glutamine zwitterion + bicarbonate <=> 2 H(+) + carbamoyl phosphate(2-) + 2 ADP + L-glutamate + phosphate in the intracellular. hydrogen-carbonate:L-glutamine amido-ligase (ADP-forming, carbamate-phosphorylating) (EC 6.3.5.5), encoded by Pjdr2_3861 or Pjdr2_3862 or MetaCyc_GH5H_3954_MONOMER or MetaCyc_GH5H_3955_MONOMER. KEGG R00575.
- H(+) + N-carbamoyl-L-aspartate(2-) + phosphate <=> carbamoyl phosphate(2-) + L-aspartate(1-) in the intracellular. carbamoyl-phosphate:L-aspartate carbamoyltransferase (EC 2.1.3.2), encoded by Pjdr2_3864 or MetaCyc_GH5H_3957_MONOMER. KEGG R01397.
- H(+) + H(+) + UDP + phosphate <=> UTP (3-) + H2O in the intracellular. UTP phosphohydrolase (EC 3.1.3.31, 3.1.3.8, 3.6.1.15, 3.6.1.28, 3.6.1.3, 3.6.1.39, 3.6.1.5, 3.6.1.6, 3.6.1.9, 3.6.3.44, 3.6.4.1, 3.6.4.12, 3.6.4.13, 3.6.4.2, 3.6.4.8, 3.6.4.9), no gene assigned. KEGG R00159.
- UDP + H2O <=> H(+) + UMP(2-) + phosphate in the intracellular. UDP phosphohydrolase (EC 3.1.3.31, 3.6.1.15, 3.6.1.22, 3.6.1.42, 3.6.1.5, 3.6.1.6, 3.6.1.9, 3.6.4.9), no gene assigned. KEGG R00155.
- (6R)-5,10-methylenetetrahydrofolate + dUMP <=> dTMP + dihydrofolate(2-) in the intracellular. 5,10-Methylenetetrahydrofolate:dUMP C-methyltransferase (EC 2.1.1.45), encoded by Pjdr2_2655 or MetaCyc_GH5H_2741_MONOMER. KEGG R02101.
- dTDP + ADP <=> dTMP + ATP in the intracellular. ATP:dTMP phosphotransferase (EC 2.7.4.12, 2.7.4.9), encoded by Pjdr2_0013 or MetaCyc_GH5H_17_MONOMER. KEGG R02094.
- H2O + dTMP <=> thymidine + phosphate in the intracellular. Thymidylate 5'-phosphohydrolase (EC 3.1.3.35, 3.1.3.5), encoded by Pjdr2_1496. KEGG R01569.
- H(+) + dTMP + ADP <=> ATP + thymidine in the intracellular. ATP:thymidine 5'-phosphotransferase (EC 2.7.1.21), encoded by Pjdr2_4014 or MetaCyc_GH5H_4111_MONOMER. KEGG R01567.
- orotate + succinate(2-) <=> (S)-dihydroorotate + fumarate(2-) in the intracellular. (S)-dihydroorotate:fumarate oxidoreductase (EC 1.3.98.1), encoded by Pjdr2_2151 or MetaCyc_GH5H_2236_MONOMER. KEGG R01867.
- H2O + (S)-dihydroorotate <=> H(+) + N-carbamoyl-L-aspartate(2-) in the intracellular. (S)-dihydroorotate amidohydrolase (EC 3.5.2.3), encoded by Pjdr2_0939 or Pjdr2_3863 or MetaCyc_GH5H_980_MONOMER or MetaCyc_GH5H_3956_MONOMER. KEGG R01993.
- orotate + a quinol <=> a quinone + (S)-dihydroorotate in the intracellular. (S)-dihydroorotate:quinone oxidoreductase (EC 1.3.5.2), encoded by Pjdr2_2151. KEGG R01868.
- H(+) + NADH(2-) + orotate <=> (S)-dihydroorotate + NAD(+) in the intracellular. (S)-dihydroorotate:NAD+ oxidoreductase (EC 1.3.1.14, 1.3.3.2, 1.3.99.11), encoded by Pjdr2_2151 or MetaCyc_GH5H_2236_MONOMER. KEGG R01869.
- H2O + 2',3'-cyclic UMP <=> H(+) + 3'-UMP in the intracellular. 2',3'-Cyclic UMP 3'-nucleotidohydrolase (EC 3.1.4.16), encoded by Pjdr2_2801 or Pjdr2_5940. KEGG R03538.
- H2O + 2',3'-cyclic CMP <=> H(+) + 3'-CMP in the intracellular. 2',3'-Cyclic CMP 3'-nucleotidohydrolase (EC 3.1.4.16), encoded by Pjdr2_2801 or Pjdr2_5940. KEGG R03929.
- H(+) + CDP + ATP <=> CTP(3-) + ADP in the intracellular. ATP:CDP phosphotransferase (EC 2.7.4.3, 2.7.4.6), encoded by Pjdr2_1217 or Pjdr2_2412 or Pjdr2_5246 or MetaCyc_GH5H_1297_MONOMER or MetaCyc_GH5H_2498_MONOMER or MetaCyc_GH5H_5349_MONOMER. KEGG R00570.
- H2O + CTP(3-) <=> H(+) + CDP + phosphate in the intracellular. CTP phosphohydrolase (EC 3.1.3.2, 3.1.3.8, 3.1.4.16, 3.1.4.37, 3.6.1.15, 3.6.1.28, 3.6.1.3, 3.6.1.5, 3.6.1.6, 3.6.1.9, 3.6.3.44, 3.6.4.1, 3.6.4.12, 3.6.4.13, 3.6.4.2, 3.6.4.8, 3.6.4.9), no gene assigned. KEGG R00569.
- CDP + ADP <=> ATP + CMP in the intracellular. ATP:CMP phosphotransferase (EC 2.7.4.14, 2.7.4.25, 2.7.4.3), encoded by Pjdr2_2384 or MetaCyc_GH5H_2470_MONOMER. KEGG R00512.
- H2O + CDP <=> H(+) + CMP + phosphate in the intracellular. CDP phosphohydrolase (EC 3.1.3.2, 3.1.3.31, 3.1.4.16, 3.1.4.37, 3.6.1.15, 3.6.1.5, 3.6.1.6, 3.6.1.9, 3.6.4.9), no gene assigned. KEGG R00514.